One subsystem of B_bin.3 (SizheQiu/OralMicroIX), a genome-scale metabolic model of an organism or community that the file does not name: 48 reactions and 21 genes.
The model file names no subsystems; reactions are grouped by the subsystem or pathway that their identifiers have in BiGG, VMH, KEGG or MetaCyc, so a group may be only a fragment of its pathway.

reaction | equation | compartment | EC | gene rule | PMID
Adenosine deaminase | Adenosine + H2O + H+ => Inosine + Ammonium | cytosol | 3.5.4.4 | k141_29342_length_29328_cov_47_4560_14 | -
Purine-nucleoside phosphorylase (Inosine) | Inosine + Phosphate <=> Hypoxanthine + Alpha-D-Ribose 1-phosphate | cytosol | 2.4.2.1, 2.4.2.15 | k141_1014377_length_18159_cov_45_7787_4 | -
Purine-nucleoside phosphorylase (Deoxyinosine) | Deoxyinosine + Phosphate <=> 2-Deoxy-D-ribose 1-phosphate + Hypoxanthine | cytosol | 2.4.2.1, 2.4.2.4 | k141_1014377_length_18159_cov_45_7787_4 | -
Deoxyuridine phosphorylase | Deoxyuridine + Phosphate <=> 2-Deoxy-D-ribose 1-phosphate + Uracil | cytosol | 2.4.2.1, 2.4.2.2, 2.4.2.3, 2.4.2.4 | k141_1014377_length_18159_cov_45_7787_4 or k141_169954_length_42291_cov_49_0000_2 | -
Purine-nucleoside phosphorylase (Deoxyadenosine) | Deoxyadenosine + Phosphate <=> 2-Deoxy-D-ribose 1-phosphate + Adenine | cytosol | 2.4.2.1 | k141_1014377_length_18159_cov_45_7787_4 | -
Purine-nucleoside phosphorylase (Deoxyguanosine) | Deoxyguanosine + Phosphate <=> 2-Deoxy-D-ribose 1-phosphate + Guanine | cytosol | 2.4.2.1, 2.4.2.4 | k141_1014377_length_18159_cov_45_7787_4 | -
Thymidine phosphorylase | Phosphate + Thymidine <=> 2-Deoxy-D-ribose 1-phosphate + Thymine | cytosol | 2.4.2.2, 2.4.2.4 | k141_169954_length_42291_cov_49_0000_2 | -
Purine-nucleoside phosphorylase (Guanosine) | Guanosine + Phosphate <=> Guanine + Alpha-D-Ribose 1-phosphate | cytosol | 2.4.2.1, 2.4.2.15 | k141_1014377_length_18159_cov_45_7787_4 | -
Purine-nucleoside phosphorylase (Adenosine) | Adenosine + Phosphate <=> Adenine + Alpha-D-Ribose 1-phosphate | cytosol | 2.4.2.1 | k141_1014377_length_18159_cov_45_7787_4 | -
Purine-nucleoside phosphorylase (Xanthosine) | Phosphate + Xanthosine <=> Alpha-D-Ribose 1-phosphate + Xanthine | cytosol | 2.4.2.-, 2.4.2.1 | k141_1014377_length_18159_cov_45_7787_4 | -
Pyrimidine-nucleoside phosphorylase (uracil) | Phosphate + Uridine <=> Alpha-D-Ribose 1-phosphate + Uracil | cytosol | 2.4.2.2, 2.4.2.3 | k141_169954_length_42291_cov_49_0000_2 | -
Adenylate kinase | AMP + ATP <=> 2 ADP | cytosol | 2.7.4.3 | k141_659670_length_20904_cov_59_4715_16 | -
Adentylate kinase (GTP) | AMP + GTP <=> ADP + GDP | cytosol | 2.7.4.10, 2.7.4.4 | k141_659670_length_20904_cov_59_4715_16 | -
Adentylate kinase (ITP) | AMP + ITP <=> ADP + IDP | cytosol | - | k141_659670_length_20904_cov_59_4715_16 | -
Adenosine kinase | Adenosine + ATP => ADP + AMP + H+ | cytosol | 2.7.1.20, 2.7.1.74 | k141_659670_length_20904_cov_59_4715_16 | -
ADPribose diphosphatase | ADPribose + H2O => AMP + 2 H+ + Alpha-D-Ribose 5-phosphate | cytosol | 3.6.1.13 | k141_350144_length_6237_cov_38_8629_7 or k141_554471_length_20845_cov_47_5327_13 | -
Cytosine deaminase | Cytosine + H2O + H+ => Ammonium + Uracil | cytosol | 3.5.4.1 | k141_29342_length_29328_cov_47_4560_14 | -
Cytidine kinase (GTP) | Cytidine + GTP => CMP + GDP + H+ | cytosol | 2.7.1.213, 2.7.1.48 | k141_1180879_length_27988_cov_44_5709_15 | -
Cytidylate kinase (dCMP) | ATP + DCMP <=> ADP + DCDP | cytosol | 2.7.4.13, 2.7.4.14, 2.7.4.25 | - | -
Nucleoside-diphosphate kinase (ATP:dCDP) | ATP + DCDP <=> ADP + DCTP | cytosol | 2.7.4.6 | - | -
Deoxyadenosine deaminase | Deoxyadenosine + H2O + H+ => Deoxyinosine + Ammonium | cytosol | 3.5.4.4 | k141_29342_length_29328_cov_47_4560_14 | -
Deoxyadenylate kinase | ATP + DAMP <=> ADP + DADP | cytosol | 2.7.4.11, 2.7.4.13, 2.7.4.3 | k141_659670_length_20904_cov_59_4715_16 | -
Diguanylate cyclase | 2 GTP => Cyclic diguanosine monophosphate + 2 Diphosphate | cytosol | - | k141_1003238_length_46685_cov_44_9319_23 or k141_1020633_length_37543_cov_41_3286_9 or k141_212892_length_80268_cov_36_4834_71 or k141_357375_length_15405_cov_36_4418_18 | -
DTMP kinase | ATP + DTMP <=> ADP + DTDP | cytosol | 2.7.4.12, 2.7.4.13, 2.7.4.9 | k141_2489345_length_5346_cov_39_5141_2 | -
RE2954 | DTDP + H+ + Phosphoenolpyruvate => DTTP + Pyruvate | cytosol | - | - | -
Linear diguanylate phosphodiesterase | 5-Phosphoguanylyl(3->5)guanosine + H2O => 2 GMP + H+ | cytosol | - | - | -
Nucleoside-triphosphatase (GTP) | GTP + H2O => GDP + H+ + Phosphate | cytosol | 3.6.1.15, 3.6.1.5, 3.6.5.1, 3.6.5.2, 3.6.5.3, 3.6.5.4, 3.6.5.5, 3.6.5.6 | k141_1152328_length_25729_cov_38_6168_10 or k141_291383_length_35066_cov_51_6346_31 or k141_3037055_length_11700_cov_51_0000_8 or (k141_291383_length_35066_cov_51_6346_31 and k141_291383_length_35066_cov_51_6346_32 and k141_33313_length_17439_cov_38_0000_3) | -
Ribonucleoside-diphosphate reductase (ADP) | ADP + Reduced thioredoxin => DADP + H2O + Oxidized thioredoxin | cytosol | 1.17.4.1 | k141_963272_length_10441_cov_29_6340_10 | -
Ribonucleoside-diphosphate reductase (GDP) | GDP + Reduced thioredoxin => DGDP + H2O + Oxidized thioredoxin | cytosol | 1.17.4.1 | k141_963272_length_10441_cov_29_6340_10 | -
Ribonucleoside-diphosphate reductase (CDP) | CDP + Reduced thioredoxin => DCDP + H2O + Oxidized thioredoxin | cytosol | 1.17.4.1 | k141_963272_length_10441_cov_29_6340_10 | -
Ribonucleoside-diphosphate reductase (UDP) | Reduced thioredoxin + UDP => DUDP + H2O + Oxidized thioredoxin | cytosol | 1.17.4.1 | k141_963272_length_10441_cov_29_6340_10 | -
Uridylate kinase (dUMP) | ATP + DUMP <=> ADP + DUDP | cytosol | 2.7.4.13, 2.7.4.4, 2.7.4.9 | - | -
Ribonucleoside triphosphate reductase  ATP | ATP + Reduced thioredoxin => DATP + H2O + Oxidized thioredoxin | cytosol | 1.17.4.2 | k141_330779_length_21440_cov_48_4829_3 or k141_330779_length_21440_cov_48_4829_4 | -
Ribonucleoside-triphosphate reductase (ATP) (flavodoxin) | ATP + Flavodoxin (reduced) - obsolete => DATP + Flavodoxin (oxidized) - obsolete + H2O | cytosol | - | k141_330779_length_21440_cov_48_4829_3 or (k141_330779_length_21440_cov_48_4829_3 and k141_330779_length_21440_cov_48_4829_4) | -
Ribonucleoside triphosphate reductase  GTP | GTP + Reduced thioredoxin => DGTP + H2O + Oxidized thioredoxin | cytosol | 1.17.4.2 | k141_330779_length_21440_cov_48_4829_3 or k141_330779_length_21440_cov_48_4829_4 | -
Ribonucleoside-triphosphate reductase (GTP) (flavodoxin) | Flavodoxin (reduced) - obsolete + GTP => DGTP + Flavodoxin (oxidized) - obsolete + H2O | cytosol | - | k141_330779_length_21440_cov_48_4829_3 or (k141_330779_length_21440_cov_48_4829_3 and k141_330779_length_21440_cov_48_4829_4) | -
Ribonucleoside triphosphate reductase  CTP | CTP + Reduced thioredoxin => DCTP + H2O + Oxidized thioredoxin | cytosol | 1.17.4.2 | k141_330779_length_21440_cov_48_4829_3 or k141_330779_length_21440_cov_48_4829_4 | -
Ribonucleoside-triphosphate reductase (CTP) (flavodoxin) | CTP + Flavodoxin (reduced) - obsolete => DCTP + Flavodoxin (oxidized) - obsolete + H2O | cytosol | - | k141_330779_length_21440_cov_48_4829_3 or (k141_330779_length_21440_cov_48_4829_3 and k141_330779_length_21440_cov_48_4829_4) | -
Ribonucleoside triphosphate reductase  UTP | Reduced thioredoxin + UTP => DUTP + H2O + Oxidized thioredoxin | cytosol | 1.17.4.2 | k141_330779_length_21440_cov_48_4829_3 or k141_330779_length_21440_cov_48_4829_4 | -
DUTP diphosphatase | DUTP + H2O => DUMP + H+ + Diphosphate | cytosol | 3.6.1.-, 3.6.1.23, 3.6.1.9 | k141_1445211_length_22267_cov_51_9147_10 | -
5'-nucleotidase (dUMP) | DUMP + H2O => Deoxyuridine + Phosphate | cytosol | 3.1.3.5, 3.1.3.89 | - | -
Ribonucleoside-triphosphate reductase (UTP) (flavodoxin) | Flavodoxin (reduced) - obsolete + UTP => DUTP + Flavodoxin (oxidized) - obsolete + H2O | cytosol | - | k141_330779_length_21440_cov_48_4829_3 or (k141_330779_length_21440_cov_48_4829_3 and k141_330779_length_21440_cov_48_4829_4) | -
Nicotinate-nucleotide adenylyltransferase | ATP + H+ + Nicotinate D-ribonucleotide <=> Deamino-NAD+ + Diphosphate | cytosol | 2.7.7.1, 2.7.7.18 | - | -
5'-nucleotidase (dTMP) | DTMP + H2O => Phosphate + Thymidine | cytosol | 3.1.3.35, 3.1.3.5, 3.1.3.89 | - | -
5'-nucleotidase (UMP) | H2O + UMP => Phosphate + Uridine | cytosol | 3.1.3.5 | - | -
Uridine kinase  ATPUridine | ATP + Uridine => ADP + H+ + UMP | cytosol | 2.7.1.213, 2.7.1.48 | k141_1180879_length_27988_cov_44_5709_15 | -
UMP kinase | ATP + UMP <=> ADP + UDP | cytosol | 2.7.4.14, 2.7.4.22, 2.7.4.4 | - | -
Uridine kinase (GTP:Uridine) | GTP + Uridine => GDP + H+ + UMP | cytosol | 2.7.1.48 | k141_1180879_length_27988_cov_44_5709_15 | -

Subsystem: Nucleotide Salvage Pathway